One subsystem of Nostoc-punctiforme (paromita98/RECONSTRUCTION-OF-GENOME-SCALE-METABOLIC-MODEL), a genome-scale metabolic model of Nostoc punctiforme: 18 reactions and 1 gene.

1. Tryptamine:oxygen oxidoreductase(deaminating)(flavin-containing), EC 1.4.3.22
   H2O + O2 + Tryptamine -> H2O2 + NH3 + Indoleacetaldehyde  (cytosol)
   Genes: NC_010628_1_6115569_6113656

2. Tyramine:oxygen oxidoreductase(deaminating)(flavin-containing), EC 1.4.3.21, 1.4.3.4, 1.4.3.9
   H2O + O2 + Tyramine -> H2O2 + NH3 + 4-Hydroxyphenylacetaldehyde  (cytosol)
   Genes: NC_010628_1_6115569_6113656

3. Aminoacetone:oxygen oxidoreductase(deaminating)(flavin-containing), EC 1.4.3.21, 1.4.3.4, 1.4.3.9
   H2O + O2 + Aminoacetone -> H2O2 + NH3 + 2-Oxopropanal  (cytosol)
   Genes: NC_010628_1_6115569_6113656

4. 4-[(1R)-2-Amino-1-hydroxyethyl]-1,2-benzenediol:oxygen oxidoreductase(deaminating)(flavin-containing), EC 1.4.3.21, 1.4.3.4, 1.4.3.9
   H2O + O2 + Arterenol -> H2O2 + NH3 + 3,4-Dihydroxymandelaldehyde  (cytosol)
   Genes: NC_010628_1_6115569_6113656

5. Phenethylamine:oxygen oxidoreductase (deaminating), EC 1.4.3.21, 1.4.3.4, 1.4.3.9
   H2O + O2 + Phenethylamine -> H2O2 + NH3 + alpha-Tolualdehyde  (cytosol)
   Genes: NC_010628_1_6115569_6113656

6. 5-Hydroxytryptamine:oxygen oxidoreductase(deaminating)(flavin-containing), EC 1.4.3.21, 1.4.3.4, 1.4.3.9
   H2O + O2 + Serotonin -> H2O2 + NH3 + 5-Hydroxyindoleacetaldehyde  (cytosol)
   Genes: NC_010628_1_6115569_6113656

7. 4-[(1R)-1-Hydroxy-2-(methylamino)ethyl]-1,2-benzenediol:oxygen oxidoreductase(deaminating)(flavin-containing), EC 1.4.3.21, 1.4.3.4, 1.4.3.9
   H2O + O2 + L-Adrenaline -> H2O2 + 3,4-Dihydroxymandelaldehyde + Methanamine  (cytosol)
   Genes: NC_010628_1_6115569_6113656

8. N-Acetylputrescine:oxygen oxidoreductase(deaminating)(flavin-containing), EC 1.4.3.21, 1.4.3.4, 1.4.3.9
   H2O + O2 + N-Acetylputrescine -> H2O2 + NH3 + N4-Acetylaminobutanal  (cytosol)
   Genes: NC_010628_1_6115569_6113656

9. 4-(2-Aminoethyl)-1,2-benzenediol:oxygen oxidoreductase(deaminating)(flavin-containing), EC 1.4.3.21, 1.4.3.4, 1.4.3.9
   H2O + O2 + Dopamine -> H2O2 + NH3 + Protocatechuatealdehyde  (cytosol)
   Genes: NC_010628_1_6115569_6113656

10. N-Methylhistamine:oxygen oxidoreductase (deaminating) (copper-containing), EC 1.4.3.21, 1.4.3.4, 1.4.3.9
   H2O + O2 + 3-Methylhistamine -> H2O2 + NH3 + Methylimidazoleacetaldehyde  (cytosol)
   Genes: NC_010628_1_6115569_6113656

11. 3-Methoxytyramine:oxygen oxidoreductase (deaminating) (copper-containing), EC 1.4.3.21, 1.4.3.4, 1.4.3.9
   H2O + O2 + 3-Methoxytyramine -> H2O2 + NH3 + 3-Methoxy-4-hydroxyphenylacetaldehyde  (cytosol)
   Genes: NC_010628_1_6115569_6113656

12. L-Normetanephrine:oxygen oxidoreductase (deaminating) (copper-containing), EC 1.4.3.21, 1.4.3.4, 1.4.3.9
   H2O + O2 + L-Normetanephrine -> H2O2 + NH3 + 3-Methoxy-4-hydroxyphenylglycolaldehyde  (cytosol)
   Genes: NC_010628_1_6115569_6113656

13. L-Metanephrine:oxygen oxidoreductase (deaminating) (flavin-containing), EC 1.4.3.21, 1.4.3.4, 1.4.3.9
   H2O + O2 + L-Metanephrine -> H2O2 + Methanamine + 3-Methoxy-4-hydroxyphenylglycolaldehyde  (cytosol)
   Genes: NC_010628_1_6115569_6113656

14. 3-Hydroxykynurenamine:oxygen oxidoreductase(deaminating)(flavin-containing), EC 1.4.3.21, 1.4.3.4, 1.4.3.9
   O2 + 3-Hydroxykynurenamine -> H2O2 + NH3 + Quinoline-4,8-diol  (cytosol)
   Genes: NC_010628_1_6115569_6113656

15. 5-Hydroxykynurenamine:oxygen oxidoreductase(deaminating)(flavin-containing), EC 1.4.3.21, 1.4.3.4, 1.4.3.9
   O2 + 5-Hydroxykynurenamine -> H2O2 + NH3 + Quinoline-4,6-diol  (cytosol)
   Genes: NC_010628_1_6115569_6113656

16. didemethylcitalopram:oxygen oxidoreductase(deaminating)(flavin-containing), EC 1.4.3.21, 1.4.3.4, 1.4.3.9
   H2O + O2 + Didemethylcitalopram -> H2O2 + NH3 + Citalopram aldehyde  (cytosol)
   Genes: NC_010628_1_6115569_6113656

17. Citalopram:oxygen oxidoreductase(deaminating)(flavin-containing), EC 1.4.3.21, 1.4.3.4, 1.4.3.9
   H2O + O2 + Citalopram -> H2O2 + Citalopram aldehyde + (CH3)2NH  (cytosol)
   Genes: NC_010628_1_6115569_6113656

18. Demethylcitalopram:oxygen oxidoreductase(deaminating)(flavin-containing), EC 1.4.3.21, 1.4.3.4, 1.4.3.9
   H2O + O2 + Demethylcitalopram -> H2O2 + Methanamine + Citalopram aldehyde  (cytosol)
   Genes: NC_010628_1_6115569_6113656

Subsystem: melatonin degradation II